blankName (saracardoso/Metabolic_Models): Transport reactions (part 12 of 21)
Organism: Homo sapiens
4034 reactions and 586 genes.

- (11Z,14Z)-eicosadienoic acid [lysosome] => (11Z,14Z)-eicosadienoic acid [cytosol]. MAR09739, no gene assigned.
- (11Z,14Z,17Z)-eicosatrienoic acid [lysosome] => (11Z,14Z,17Z)-eicosatrienoic acid [cytosol]. MAR09740, no gene assigned.
- (13Z)-eicosenoic acid [lysosome] => (13Z)-eicosenoic acid [cytosol]. MAR09741, no gene assigned.
- (13Z)-octadecenoic acid [lysosome] => (13Z)-octadecenoic acid [cytosol]. MAR09742, no gene assigned.
- (13Z,16Z)-docosadienoic acid [lysosome] => (13Z,16Z)-docosadienoic acid [cytosol]. MAR09743, no gene assigned.
- (4Z,7Z,10Z,13Z,16Z)-DPA [lysosome] => (4Z,7Z,10Z,13Z,16Z)-DPA [cytosol]. MAR09744, no gene assigned.
- (6Z,9Z)-octadecadienoic acid [lysosome] => (6Z,9Z)-octadecadienoic acid [cytosol]. MAR09745, no gene assigned.
- (6Z,9Z,12Z,15Z,18Z)-TPA [lysosome] => (6Z,9Z,12Z,15Z,18Z)-TPA [cytosol]. MAR09746, no gene assigned.
- (6Z,9Z,12Z,15Z,18Z,21Z)-THA [lysosome] => (6Z,9Z,12Z,15Z,18Z,21Z)-THA [cytosol]. MAR09747, no gene assigned.
- (7Z)-octadecenoic acid [lysosome] => (7Z)-octadecenoic acid [cytosol]. MAR09748, no gene assigned.
- (7Z)-tetradecenoic acid [lysosome] => (7Z)-tetradecenoic acid [cytosol]. MAR09749, no gene assigned.
- (9E)-tetradecenoic acid [lysosome] => (9E)-tetradecenoic acid [cytosol]. MAR09750, no gene assigned.
- (9Z,12Z,15Z,18Z)-TTA [lysosome] => (9Z,12Z,15Z,18Z)-TTA [cytosol]. MAR09751, no gene assigned.
- (9Z,12Z,15Z,18Z,21Z)-TPA [lysosome] => (9Z,12Z,15Z,18Z,21Z)-TPA [cytosol]. MAR09752, no gene assigned.
- 10,13,16,19-docosatetraenoic acid [lysosome] => 10,13,16,19-docosatetraenoic acid [cytosol]. MAR09753, no gene assigned.
- 10,13,16-docosatriynoic acid [lysosome] => 10,13,16-docosatriynoic acid [cytosol]. MAR09754, no gene assigned.
- 12,15,18,21-tetracosatetraenoic acid [lysosome] => 12,15,18,21-tetracosatetraenoic acid [cytosol]. MAR09755, no gene assigned.
- 13,16,19-docosatrienoic acid [lysosome] => 13,16,19-docosatrienoic acid [cytosol]. MAR09756, no gene assigned.
- 7-palmitoleic acid [lysosome] => 7-palmitoleic acid [cytosol]. MAR09757, no gene assigned.
- 8,11-eicosadienoic acid [lysosome] => 8,11-eicosadienoic acid [cytosol]. MAR09758, no gene assigned.
- 9-eicosenoic acid [lysosome] => 9-eicosenoic acid [cytosol]. MAR09759, no gene assigned.
- 9-heptadecylenic acid [lysosome] => 9-heptadecylenic acid [cytosol]. MAR09760, no gene assigned.
- adrenic acid [lysosome] => adrenic acid [cytosol]. MAR09761, no gene assigned.
- arachidonate [lysosome] => arachidonate [cytosol]. MAR09762, no gene assigned.
- behenic acid [lysosome] => behenic acid [cytosol]. MAR09763, no gene assigned.
- cerotic acid [lysosome] => cerotic acid [cytosol]. MAR09764, no gene assigned.
- cis-cetoleic acid [lysosome] => cis-cetoleic acid [cytosol]. MAR09765, no gene assigned.
- cis-erucic acid [lysosome] => cis-erucic acid [cytosol]. MAR09766, no gene assigned.
- cis-gondoic acid [lysosome] => cis-gondoic acid [cytosol]. MAR09767, no gene assigned.
- cis-vaccenic acid [lysosome] => cis-vaccenic acid [cytosol]. MAR09768, no gene assigned.
- DHA [lysosome] => DHA [cytosol]. MAR09769, no gene assigned.
- dihomo-gamma-linolenate [lysosome] => dihomo-gamma-linolenate [cytosol]. MAR09770, no gene assigned. Closed in the default model.
- DPA [lysosome] => DPA [cytosol]. MAR09771, no gene assigned.
- eicosanoate [lysosome] => eicosanoate [cytosol]. MAR09772, no gene assigned.
- elaidate [lysosome] => elaidate [cytosol]. MAR09773, no gene assigned.
- EPA [lysosome] => EPA [cytosol]. MAR09774, no gene assigned.
- gamma-linolenate [lysosome] => gamma-linolenate [cytosol]. MAR09775, no gene assigned.
- henicosanoic acid [lysosome] => henicosanoic acid [cytosol]. MAR09776, no gene assigned.
- lauric acid [lysosome] => lauric acid [cytosol]. MAR09777, no gene assigned.
- lignocerate [lysosome] => lignocerate [cytosol]. MAR09778, no gene assigned.
- linoleate [lysosome] => linoleate [cytosol]. MAR09779, no gene assigned.
- linolenate [lysosome] => linolenate [cytosol]. MAR09780, no gene assigned. Closed in the default model.
- margaric acid [lysosome] => margaric acid [cytosol]. MAR09781, no gene assigned.
- mead acid [lysosome] => mead acid [cytosol]. MAR09782, no gene assigned.
- myristic acid [lysosome] => myristic acid [cytosol]. MAR09783, no gene assigned.
- nervonic acid [lysosome] => nervonic acid [cytosol]. MAR09784, no gene assigned.
- ATP [cytosol] + H2O [cytosol] + nervonic acid [cytosol] => ADP [cytosol] + H+ [cytosol] + nervonic acid [extracellular] + Pi [cytosol]. MAR00339, encoded by ABCA1. Closed in the default model.
- nervonic acid [extracellular] => nervonic acid [cytosol]. MAR00336, encoded by SLC27A6 or FABP3 or SLC27A1 or CD36 or SLC27A3 or FABP2 or FABP1 or FABP7 or FABP5 or SLC27A4 or FABP6 or FABP4 or FABP12 or FABP9.
- Na+ [extracellular] + nervonic acid [extracellular] => Na+ [cytosol] + nervonic acid [cytosol]. MAR08947 (EC 6.2.1.-), encoded by SLC27A6 or SLC27A1 or SLC27A3 or SLC27A4. Closed in the default model.
- ATP [cytosol] + H2O [cytosol] + nervonic acid [extracellular] => ADP [cytosol] + H+ [cytosol] + nervonic acid [cytosol] + Pi [cytosol]. Transport of 15-Tetracosenoate, Diffusion, encoded by SLC27A5 or SLC27A6 or SLC27A1 or SLC27A2 or SLC27A3 or SLC27A4. PMID 16868315, 17901542, 16357361, 17495600. Closed in the default model.
- nonadecylic acid [lysosome] => nonadecylic acid [cytosol]. MAR09785, no gene assigned.
- ATP [cytosol] + H2O [cytosol] + nonadecylic acid [cytosol] => ADP [cytosol] + H+ [cytosol] + nonadecylic acid [extracellular] + Pi [cytosol]. MAR00281, encoded by ABCA1. Closed in the default model.
- nonadecylic acid [extracellular] => nonadecylic acid [cytosol]. MAR00278, encoded by SLC27A6 or FABP3 or SLC27A1 or CD36 or SLC27A3 or FABP2 or FABP1 or FABP7 or FABP5 or SLC27A4 or FABP6 or FABP4 or FABP12 or FABP9.
- oleate [lysosome] => oleate [cytosol]. MAR09786, no gene assigned.
- ATP [cytosol] + H2O [cytosol] + oleate [cytosol] => ADP [cytosol] + H+ [cytosol] + oleate [extracellular] + Pi [cytosol]. MAR00265, encoded by ABCA1. PMID 16858612.
- oleate [extracellular] => oleate [cytosol]. MAR00262, encoded by SLC27A6 or FABP3 or SLC27A1 or CD36 or SLC27A3 or FABP2 or FABP1 or FABP7 or FABP5 or SLC27A4 or FABP6 or FABP4 or FABP12 or FABP9. PMID 12883891, 12856180, 11023036, 1554704, 18021224, 4553030, 793184, 8725559, 8781017, 12739169. Closed in the default model.
- 2 oleate [cytosol] => 2 oleate [endoplasmic reticulum]. Transport of Octadecenoyl Coeznyme A into the Enterocytes, encoded by FABP1. PMID 9555061, 18511927, 9054409, 9082452, 19019918. Closed in the default model.
- Na+ [extracellular] + oleate [extracellular] => Na+ [cytosol] + oleate [cytosol]. MAR08940 (EC 6.2.1.-), encoded by SLC27A6 or SLC27A1 or SLC27A3 or SLC27A4. Closed in the default model.
- ATP [cytosol] + CoA [cytosol] + oleate [extracellular] => AMP [cytosol] + oleoyl-CoA [cytosol] + PPi [cytosol]. Uptake of Octadecenoate, encoded by SLC27A4. PMID 10518211, 20086080, 12856180, 26635907. Closed in the default model.
- oleoyl-CoA [cytosol] <=> oleoyl-CoA [peroxisome]. Fatty Acid Intracellular Transport, no gene assigned.
- oleoyl-CoA [cytosol] => oleoyl-CoA [mitochondria]. Postulated Transport Reaction (EC 2.3.1.86), no gene assigned. Closed in the default model.
- omega-3-arachidonic acid [lysosome] => omega-3-arachidonic acid [cytosol]. MAR09787, no gene assigned.
- ATP [cytosol] + H2O [cytosol] + omega-3-arachidonic acid [cytosol] => ADP [cytosol] + H+ [cytosol] + omega-3-arachidonic acid [extracellular] + Pi [cytosol]. MAR00359, encoded by ABCA1. Closed in the default model.
- omega-3-arachidonic acid [extracellular] => omega-3-arachidonic acid [cytosol]. MAR00356, encoded by SLC27A6 or FABP3 or SLC27A1 or CD36 or SLC27A3 or FABP2 or FABP1 or FABP7 or FABP5 or SLC27A4 or FABP6 or FABP4 or FABP12 or FABP9.
- palmitate [lysosome] => palmitate [cytosol]. MAR09788, no gene assigned.
- palmitolate [lysosome] => palmitolate [cytosol]. MAR09789, no gene assigned.
- pentadecylic acid [lysosome] => pentadecylic acid [cytosol]. MAR09790, no gene assigned.
- ATP [cytosol] + H2O [cytosol] + pentadecylic acid [cytosol] => ADP [cytosol] + H+ [cytosol] + pentadecylic acid [extracellular] + Pi [cytosol]. MAR00215, encoded by ABCA1. Closed in the default model.
- pentadecylic acid [extracellular] => pentadecylic acid [cytosol]. MAR00212, encoded by SLC27A6 or FABP3 or SLC27A1 or CD36 or SLC27A3 or FABP2 or FABP1 or FABP7 or FABP5 or SLC27A4 or FABP6 or FABP4 or FABP12 or FABP9.
- physeteric acid [lysosome] => physeteric acid [cytosol]. MAR09791, no gene assigned.
- ATP [cytosol] + H2O [cytosol] + physeteric acid [cytosol] => ADP [cytosol] + H+ [cytosol] + physeteric acid [extracellular] + Pi [cytosol]. MAR00211, encoded by ABCA1.
- physeteric acid [extracellular] => physeteric acid [cytosol]. MAR00208, encoded by SLC27A6 or FABP3 or SLC27A1 or CD36 or SLC27A3 or FABP2 or FABP1 or FABP7 or FABP5 or SLC27A4 or FABP6 or FABP4 or FABP12 or FABP9. Closed in the default model.
- stearate [lysosome] => stearate [cytosol]. MAR09792, no gene assigned.
- ATP [cytosol] + H2O [cytosol] + stearate [cytosol] => ADP [cytosol] + H+ [cytosol] + Pi [cytosol] + stearate [extracellular]. MAR00253, encoded by ABCA1. PMID 16858612.
- stearate [extracellular] => stearate [cytosol]. MAR00248, encoded by SLC27A6 or FABP3 or SLC27A1 or CD36 or SLC27A3 or FABP2 or FABP1 or FABP7 or FABP5 or SLC27A4 or FABP6 or FABP4 or FABP12 or FABP9. PMID 12883891, 12856180, 11023036, 1554704, 18021224, 4553030, 793184, 8725559, 8781017, 12739169. Closed in the default model.
- Na+ [extracellular] + stearate [extracellular] => Na+ [cytosol] + stearate [cytosol]. MAR08941 (EC 6.2.1.-), encoded by SLC27A6 or SLC27A1 or SLC27A3 or SLC27A4. Closed in the default model.
- ATP [cytosol] + CoA [cytosol] + stearate [extracellular] => AMP [cytosol] + PPi [cytosol] + stearoyl-CoA [cytosol]. Uptake of Octadecanoate (N-C18:0), no gene assigned. PMID 10518211, 20086080, 12856180, 26635907. Closed in the default model.
- stearoyl-CoA [cytosol] <=> stearoyl-CoA [peroxisome]. Fatty Acid Intracellular Transport (EC 2.4.99.7), no gene assigned.
- ATP [cytosol] + H2O [cytosol] + stearoyl-CoA [cytosol] => ADP [cytosol] + H+ [cytosol] + Pi [cytosol] + stearoyl-CoA [peroxisome]. Transport of Stearoyl Coenzyme A from Cytosol to Peroxisomes, encoded by ABCD1.
- stearidonic acid [lysosome] => stearidonic acid [cytosol]. MAR09793, encoded by SLC27A5.
- ATP [cytosol] + H2O [cytosol] + stearidonic acid [cytosol] => ADP [cytosol] + H+ [cytosol] + Pi [cytosol] + stearidonic acid [extracellular]. MAR00355, encoded by ABCA1. Closed in the default model.
- stearidonic acid [extracellular] => stearidonic acid [cytosol]. MAR00352, encoded by SLC27A6 or FABP3 or SLC27A1 or CD36 or SLC27A3 or FABP2 or FABP1 or FABP7 or FABP5 or SLC27A4 or FABP6 or FABP4 or FABP12 or FABP9.
- tricosanoic acid [lysosome] => tricosanoic acid [cytosol]. MAR09794, no gene assigned.
- ATP [cytosol] + H2O [cytosol] + tricosanoic acid [cytosol] => ADP [cytosol] + H+ [cytosol] + Pi [cytosol] + tricosanoic acid [extracellular]. MAR00329, encoded by ABCA1.
- tricosanoic acid [extracellular] => tricosanoic acid [cytosol]. MAR00326, encoded by SLC27A6 or FABP3 or SLC27A1 or CD36 or SLC27A3 or FABP2 or FABP1 or FABP7 or FABP5 or SLC27A4 or FABP6 or FABP4 or FABP12 or FABP9. Closed in the default model.
- tridecylic acid [lysosome] => tridecylic acid [cytosol]. MAR09795, no gene assigned.
- ATP [cytosol] + H2O [cytosol] + tridecylic acid [cytosol] => ADP [cytosol] + H+ [cytosol] + Pi [cytosol] + tridecylic acid [extracellular]. MAR00194, encoded by ABCA1. Closed in the default model.
- tridecylic acid [extracellular] => tridecylic acid [cytosol]. MAR00191, encoded by SLC27A6 or FABP3 or SLC27A1 or CD36 or SLC27A3 or FABP2 or FABP1 or FABP7 or FABP5 or SLC27A4 or FABP6 or FABP4 or FABP12 or FABP9.
- ximenic acid [lysosome] => ximenic acid [cytosol]. MAR09796, no gene assigned.
- ATP [cytosol] + H2O [cytosol] + ximenic acid [cytosol] => ADP [cytosol] + H+ [cytosol] + Pi [cytosol] + ximenic acid [extracellular]. MAR00347, encoded by ABCA1. Closed in the default model.
- ximenic acid [extracellular] => ximenic acid [cytosol]. MAR00344, encoded by SLC27A6 or FABP3 or SLC27A1 or CD36 or SLC27A3 or FABP2 or FABP1 or FABP7 or FABP5 or SLC27A4 or FABP6 or FABP4 or FABP12 or FABP9.
- ceramide pool [cytosol] => ceramide pool [Golgi apparatus]. MAR00731, encoded by CERT1.
- CoA [cytosol] <=> CoA [Golgi apparatus]. MAR00732, no gene assigned.
- UDP-galactose [cytosol] + UMP [Golgi apparatus] <=> UDP-galactose [Golgi apparatus] + UMP [cytosol]. MAR00918, encoded by SLC35A3 or SLC35D2 or SLC35B4 or SLC35D2-HSD17B3.
- UMP [cytosol] => UMP [lysosome]. MAR07715, no gene assigned. Closed in the default model.
- UDP-glucuronate [cytosol] + UMP [Golgi apparatus] <=> UDP-glucuronate [Golgi apparatus] + UMP [cytosol]. MAR07204, no gene assigned.
- UDP-N-acetyl-D-galactosamine [cytosol] + UMP [Golgi apparatus] <=> UDP-N-acetyl-D-galactosamine [Golgi apparatus] + UMP [cytosol]. MAR07433, encoded by SLC35A2.
- UDP-N-acetylglucosamine [cytosol] + UMP [Golgi apparatus] <=> UDP-N-acetylglucosamine [Golgi apparatus] + UMP [cytosol]. MAR07434, encoded by SLC35D2 or SLC35D2-HSD17B3.
- UDP-glucose [cytosol] + UMP [endoplasmic reticulum] <=> UDP-glucose [endoplasmic reticulum] + UMP [cytosol]. MAR04879, no gene assigned. PMID 9759482.
- UDP-glucuronate [cytosol] + UMP [endoplasmic reticulum] <=> UDP-glucuronate [endoplasmic reticulum] + UMP [cytosol]. MAR04880, encoded by SLC35D1. PMID 9759482.
- UMP [cytosol] => UMP [endoplasmic reticulum]. MAR08859, no gene assigned. Closed in the default model.
- UDP-N-acetylglucosamine [cytosol] + UMP [endoplasmic reticulum] => UDP-N-acetylglucosamine [endoplasmic reticulum] + UMP [cytosol]. MAR04881, encoded by SLC35D2 or SLC35D2-HSD17B3. PMID 12759756, 17466261, 9759482.
- UDP-galactose [cytosol] + UMP [endoplasmic reticulum] => UDP-galactose [endoplasmic reticulum] + UMP [cytosol]. MAR06385, encoded by SLC35A2. PMID 12759756.
- H2O [cytosol] <=> H2O [Golgi apparatus]. MAR04892, no gene assigned.
- disialyl-T antigen [Golgi apparatus] => disialyl-T antigen [cytosol]. MAR04955, no gene assigned. Closed in the default model.
- disialyl-T antigen [cytosol] => disialyl-T antigen [extracellular]. MAR07173, no gene assigned. Closed in the default model.
- Xyl-L-Ser-[protein] [endoplasmic reticulum] => Xyl-L-Ser-[protein] [Golgi apparatus]. MAR07201, no gene assigned.
- [protein]-L-serine [cytosol] => [protein]-L-serine [Golgi apparatus]. MAR07431, no gene assigned. Closed in the default model.
- sialyl-Tn antigen [Golgi apparatus] => sialyl-Tn antigen [cytosol]. MAR07437, no gene assigned. Closed in the default model.
- sialyl-Tn antigen [cytosol] => sialyl-Tn antigen [extracellular]. MAR07184, no gene assigned. Closed in the default model.
- CMP [Golgi apparatus] + CMP-N-acetylneuraminate [cytosol] <=> CMP [cytosol] + CMP-N-acetylneuraminate [Golgi apparatus]. MAR07693, encoded by SLC35A1.
- PAPS [cytosol] <=> PAPS [Golgi apparatus]. MAR07740, encoded by SLC35B2.
- GDP [cytosol] + H+ [cytosol] <=> GDP [Golgi apparatus] + H+ [Golgi apparatus]. MAR07743, encoded by KPNA6 or XPO7 or XPO6.
- H+ [cytosol] => H+ [Golgi apparatus]. MAR07793, no gene assigned. Closed in the default model.
- cGMP [cytosol] => cGMP [Golgi apparatus]. MAR08084, no gene assigned. Closed in the default model.
- cAMP [cytosol] => cAMP [Golgi apparatus]. MAR08086, no gene assigned. Closed in the default model.
- gal-glcnac-gal-globoside [cytosol] => gal-glcnac-gal-globoside [Golgi apparatus]. MAR08153, no gene assigned. Closed in the default model.
- sialyl(1,3)-sialyl(2,6)-galactosylgloboside [cytosol] => sialyl(1,3)-sialyl(2,6)-galactosylgloboside [Golgi apparatus]. MAR08157, no gene assigned. Closed in the default model.
- sialyl(2,3)-sialyl(2,6)-galactosylgloboside [cytosol] => sialyl(2,3)-sialyl(2,6)-galactosylgloboside [Golgi apparatus]. MAR08160, no gene assigned. Closed in the default model.
- disialylgalactosylgloboside [cytosol] <=> disialylgalactosylgloboside [Golgi apparatus]. MAR08163, no gene assigned.
- beta-GalNAc-globoside [cytosol] => beta-GalNAc-globoside [Golgi apparatus]. MAR08195, no gene assigned. Closed in the default model.
- alpha-GalNAc-globoside [cytosol] <=> alpha-GalNAc-globoside [Golgi apparatus]. MAR08199, no gene assigned.
- D-galactosyl-N-acylsphingosine [cytosol] <=> D-galactosyl-N-acylsphingosine [Golgi apparatus]. MAR08205, no gene assigned.
- sulfatide galactocerebroside [cytosol] <=> sulfatide galactocerebroside [Golgi apparatus]. MAR08207, no gene assigned.
- digalactosylceramidesulfate [cytosol] => digalactosylceramidesulfate [Golgi apparatus]. MAR08213, no gene assigned. Closed in the default model.
- digalactosylceramide [cytosol] => digalactosylceramide [Golgi apparatus]. MAR08215, no gene assigned. Closed in the default model.
- fucosyl-galactosylgloboside [cytosol] => fucosyl-galactosylgloboside [Golgi apparatus]. MAR08222, no gene assigned. Closed in the default model.
- 9-O-acetylated-GD3 [cytosol] <=> 9-O-acetylated-GD3 [Golgi apparatus]. MAR08230, no gene assigned.
- 9-O-acetylated-GT3 [cytosol] <=> 9-O-acetylated-GT3 [Golgi apparatus]. MAR08232, no gene assigned.
- SM pool [cytosol] <=> SM pool [Golgi apparatus]. MAR08241, no gene assigned.
- SM pool [Golgi apparatus] => SM pool [extracellular]. Vesicle Transport of Sphingomyelin from Golgi to Extracellular, no gene assigned. Closed in the default model.
- ATP [lysosome] + H2O [lysosome] + SM pool [extracellular] => ADP [lysosome] + H+ [lysosome] + Pi [lysosome] + SM pool [lysosome]. Endocytosis of Sphingomyelin, no gene assigned. Closed in the default model.
- galgalgalthcrm heparan sulfate [cytosol] => galgalgalthcrm heparan sulfate [Golgi apparatus]. MAR08252, no gene assigned. Closed in the default model.
- fucacgalfucgalacglcgalgluside heparan sulfate [cytosol] <=> fucacgalfucgalacglcgalgluside heparan sulfate [Golgi apparatus]. MAR08265, no gene assigned.
- fucgalfucgalacglcgalgluside heparan sulfate [cytosol] <=> fucgalfucgalacglcgalgluside heparan sulfate [Golgi apparatus]. MAR08269, no gene assigned.
- glycolipid [cytosol] <=> glycolipid [Golgi apparatus]. MAR08272, no gene assigned.
- galfuc12gal14acglcgalgluside heparan sulfate [cytosol] => galfuc12gal14acglcgalgluside heparan sulfate [Golgi apparatus]. MAR08282, no gene assigned. Closed in the default model.
- type III A glycolipid [cytosol] => type III A glycolipid [Golgi apparatus]. MAR08289, no gene assigned. Closed in the default model.
- type IIIAb [cytosol] => type IIIAb [Golgi apparatus]. MAR08296, no gene assigned. Closed in the default model.
- galfucgalacglcgal14acglcgalgluside heparan sulfate [cytosol] => galfucgalacglcgal14acglcgalgluside heparan sulfate [Golgi apparatus]. MAR08299, no gene assigned. Closed in the default model.
- galfucgalacglcgal14acglcgalgluside heparan sulfate [Golgi apparatus] => G00083 [cytosol]. Blood Group Intracellular Transport (EC 3.2.1.23), no gene assigned. Closed in the default model.
- G00083 [cytosol] => G00083 [extracellular]. MAR09646, no gene assigned. Closed in the default model.
- galgalfucfucgalacglcgalacglcgal14acglcgalgluside heparan sulfate [cytosol] => galgalfucfucgalacglcgalacglcgal14acglcgalgluside heparan sulfate [Golgi apparatus]. MAR08303, no gene assigned. Closed in the default model.
- fucfucfucgalacglc13galacglcgal14acglcgalgluside heparan sulfate [cytosol] => fucfucfucgalacglc13galacglcgal14acglcgalgluside heparan sulfate [Golgi apparatus]. MAR08310, no gene assigned. Closed in the default model.
- fucfuc132galacglcgal14acglcgalgluside heparan sulfate [cytosol] => fucfuc132galacglcgal14acglcgalgluside heparan sulfate [Golgi apparatus]. MAR08312, no gene assigned. Closed in the default model.
- fucfucfucgalacglcgal14acglcgalgluside heparan sulfate [cytosol] => fucfucfucgalacglcgal14acglcgalgluside heparan sulfate [Golgi apparatus]. MAR08314, no gene assigned. Closed in the default model.
- IV3Neu5Ac,III4Fuc-Lc4Cer [cytosol] <=> IV3Neu5Ac,III4Fuc-Lc4Cer [Golgi apparatus]. MAR08320, no gene assigned.
- lacto-N-fucopentaosyl-III-ceramide [cytosol] => lacto-N-fucopentaosyl-III-ceramide [Golgi apparatus]. MAR08323, no gene assigned. Closed in the default model.
- 3,8-LD1 [cytosol] => 3,8-LD1 [Golgi apparatus]. MAR08328, no gene assigned. Closed in the default model.
- III3Fuc-nLc6Cer [cytosol] => III3Fuc-nLc6Cer [Golgi apparatus]. MAR08335, no gene assigned. Closed in the default model.
- VI3NeuAc-nLc6Cer [cytosol] => VI3NeuAc-nLc6Cer [Golgi apparatus]. MAR08338, no gene assigned. Closed in the default model.
- PAP [Golgi apparatus] => PAP [cytosol]. MAR08793, no gene assigned.
- Pi [Golgi apparatus] => Pi [cytosol]. MAR08834, no gene assigned.
- IV3NeuAc,III3Fuc-nLc4Cer [cytosol] => IV3NeuAc,III3Fuc-nLc4Cer [Golgi apparatus]. MAR08874, no gene assigned. Closed in the default model.
- GD1beta [cytosol] => GD1beta [Golgi apparatus]. MAR08880, no gene assigned. Closed in the default model.
- GD1c [cytosol] <=> GD1c [Golgi apparatus]. MAR08882, no gene assigned.
- GP1calpha [cytosol] <=> GP1calpha [Golgi apparatus]. MAR08895, no gene assigned.
- GP1c [cytosol] => GP1c [Golgi apparatus]. MAR08897, no gene assigned. Closed in the default model.
- GQ1balpha [cytosol] <=> GQ1balpha [Golgi apparatus]. MAR08900, no gene assigned.
- GQ1b [cytosol] => GQ1b [Golgi apparatus]. MAR08902, no gene assigned. Closed in the default model.
- GT1a [cytosol] => GT1a [Golgi apparatus]. MAR08904, no gene assigned. Closed in the default model.
- mannose [Golgi apparatus] => mannose [cytosol]. MAR08920, no gene assigned.
- AMP [Golgi apparatus] => AMP [cytosol]. MAR09665, no gene assigned. Closed in the default model.
- phosphatidate-LD-PC pool [Golgi apparatus] => phosphatidate-LD-PC pool [cytosol]. MAR09666, no gene assigned. Closed in the default model.
- phosphatidate-LD-PC pool [cytosol] => phosphatidate-LD-PC pool [mitochondria]. phosphatidate-LD-PC pool transport(Cytosol to Mitochondria), no gene assigned. Closed in the default model.
- n5m2masn [Golgi apparatus] => n5m2masn [cytosol]. MAR09667, no gene assigned. Closed in the default model.
- n5m2masn [cytosol] => n5m2masn [extracellular]. MAR09648, no gene assigned. Closed in the default model.
- glcnac-alpha-1,4-core 2 [Golgi apparatus] => glcnac-alpha-1,4-core 2 [cytosol]. MAR09668, no gene assigned. Closed in the default model.
- glcnac-alpha-1,4-core 2 [cytosol] => glcnac-alpha-1,4-core 2 [extracellular]. MAR09655, no gene assigned. Closed in the default model.
- core 5 [Golgi apparatus] => core 5 [cytosol]. MAR09669, no gene assigned. Closed in the default model.
- core 5 [cytosol] => core 5 [extracellular]. MAR09660, no gene assigned. Closed in the default model.
- core 7 [Golgi apparatus] => core 7 [cytosol]. MAR09670, no gene assigned. Closed in the default model.
- core 7 [cytosol] => core 7 [extracellular]. MAR09661, no gene assigned. Closed in the default model.
- core 8 [Golgi apparatus] => core 8 [cytosol]. MAR09671, no gene assigned. Closed in the default model.
- core 8 [cytosol] => core 8 [extracellular]. MAR09662, no gene assigned. Closed in the default model.
- G00032 [Golgi apparatus] => G00032 [extracellular]. MAR07182, no gene assigned.
- G00022 [Golgi apparatus] => G00022 [extracellular]. MAR07330, no gene assigned. Closed in the default model.
- (alpha-D-mannosyl)8-beta-D-mannosyl-diacetylchitobiosyl-L-asparagine (protein) [endoplasmic reticulum] => (alpha-D-mannosyl)8-beta-D-mannosyl-diacetylchitobiosyl-L-asparagine (protein) [Golgi apparatus]. MAR07307, no gene assigned.
- 5beta-cholestan-3alpha,7alpha,12alpha-triol [cytosol] => 5beta-cholestan-3alpha,7alpha,12alpha-triol [endoplasmic reticulum]. MAR01809, no gene assigned. Closed in the default model.
- ceramide pool [cytosol] <=> ceramide pool [endoplasmic reticulum]. MAR00730, encoded by VAPA or CERT1 or VAPB or CSNK1G2 or PPM1L or PRKD1. PMID 10856719.
- glucosylceramide pool [cytosol] => glucosylceramide pool [endoplasmic reticulum]. MAR00768, encoded by CERT1. PMID 10856719.
- SM pool [cytosol] => SM pool [endoplasmic reticulum]. MAR00771, no gene assigned. Closed in the default model.
- 5(S)-HETE [cytosol] => 5(S)-HETE [endoplasmic reticulum]. MAR00966, no gene assigned.
- 5-oxo-6-trans-LTB4 [cytosol] <=> 5-oxo-6-trans-LTB4 [endoplasmic reticulum]. MAR01143, no gene assigned.
- 5-oxo-(6E)-12-epi-LTB4 [cytosol] <=> 5-oxo-(6E)-12-epi-LTB4 [endoplasmic reticulum]. MAR01189, no gene assigned.
- 10,11-dihydro-20-trihydroxy-LTB4 [endoplasmic reticulum] => 10,11-dihydro-20-trihydroxy-LTB4 [cytosol]. MAR01240, no gene assigned. Closed in the default model.
- 20-CoA-20-oxo-LTB4 [cytosol] => 20-CoA-20-oxo-LTB4 [endoplasmic reticulum]. MAR01252, no gene assigned. Closed in the default model.
- 10,11-dihydro-LTB4-CoA [cytosol] => 10,11-dihydro-LTB4-CoA [endoplasmic reticulum]. MAR01269, no gene assigned. Closed in the default model.
- 2 H+ [cytosol] + prostaglandin G1 [cytosol] => H2O [endoplasmic reticulum] + prostaglandin H1 [cytosol]. MAR01392 (EC 1.14.99.1), encoded by PTGS2 or PTGS1. Closed in the default model.
- pregnenolone [cytosol] => pregnenolone [endoplasmic reticulum]. MAR01937, no gene assigned. Closed in the default model.
- cortisol [cytosol] <=> cortisol [endoplasmic reticulum]. MAR01998, no gene assigned.
- estrone [cytosol] <=> estrone [endoplasmic reticulum]. MAR02039, no gene assigned.
- estrone-2,3-quinone [cytosol] => estrone-2,3-quinone [endoplasmic reticulum]. MAR02066, no gene assigned. Closed in the default model.
- estrone-3,4-quinone [cytosol] => estrone-3,4-quinone [endoplasmic reticulum]. MAR02081, no gene assigned. Closed in the default model.
- 17beta-estradiol-3,4-quinone [cytosol] => 17beta-estradiol-3,4-quinone [endoplasmic reticulum]. MAR02092, no gene assigned. Closed in the default model.
- 17beta-estradiol-2,3-quinone [cytosol] => 17beta-estradiol-2,3-quinone [endoplasmic reticulum]. MAR02103, no gene assigned. Closed in the default model.
- leukotriene B5 [cytosol] <=> leukotriene B5 [endoplasmic reticulum]. MAR02554, no gene assigned.
- 6-phospho-D-gluconate [cytosol] => 6-phospho-D-gluconate [endoplasmic reticulum]. MAR03953, no gene assigned. Closed in the default model.
- AMP [cytosol] + ATP [endoplasmic reticulum] <=> AMP [endoplasmic reticulum] + ATP [cytosol]. MAR04846, no gene assigned. PMID 14598172, 18406340, 9759482.
- glucose-6-phosphate [cytosol] <=> glucose-6-phosphate [endoplasmic reticulum]. MAR04856, encoded by GPI or SLC37A4. PMID 11879177, 12062448.
- ribose-5-phosphate [cytosol] <=> ribose-5-phosphate [endoplasmic reticulum]. MAR04876, no gene assigned.
- ribulose-5-phosphate [cytosol] <=> ribulose-5-phosphate [endoplasmic reticulum]. MAR04877, no gene assigned. PMID 16756494.
- UDP-glucose [cytosol] => UDP-glucose [endoplasmic reticulum]. MAR04878, no gene assigned. PMID 7050120. Closed in the default model.
- H2O [cytosol] => H2O [endoplasmic reticulum]. MAR04883, no gene assigned. PMID 3888072, 4684694. Closed in the default model.
- O2 [cytosol] <=> O2 [endoplasmic reticulum]. MAR04894, no gene assigned.
- ADP [endoplasmic reticulum] + ATP [cytosol] => ADP [cytosol] + ATP [endoplasmic reticulum]. MAR04906, encoded by NME1-NME2 or NME3 or NME4 or NME5 or NME7 or AK9 or NME6 or NME1 or NME2. PMID 1459, 18406340, 8132483, 14598172.
- CoA [cytosol] <=> CoA [endoplasmic reticulum]. MAR04913, no gene assigned. PMID 14598172.
- CO2 [cytosol] <=> CO2 [endoplasmic reticulum]. MAR04917, no gene assigned. PMID 3888072, 911815.
- CMP [cytosol] <=> CMP [endoplasmic reticulum]. MAR04941, no gene assigned. PMID 7325681.
- N-acetyl-D-mannosamine [endoplasmic reticulum] => N-acetyl-D-mannosamine [extracellular]. MAR05012, no gene assigned.
- apoA1 [cytosol] => apoA1 [endoplasmic reticulum]. MAR05205, no gene assigned. PMID 12006608. Closed in the default model.
- VLDL [endoplasmic reticulum] => VLDL [extracellular]. MAR05245, no gene assigned. Closed in the default model.
- VLDL => 10385 TAG-VLDL pool + VLDL remnant in the extracellular. MAR00006 (EC 3.1.1.34, 3.1.1.23), encoded by MGLL or ABHD12 or SDC1 or HSPG2 or ABHD6 or LPL or GPIHBP1. Closed in the default model.
- H2O + TAG-VLDL pool => 1,2-diacylglycerol-VLDL pool + fatty acid-VLDL pool in the extracellular. MAR00007 (EC 3.1.1.34), encoded by LPL. Closed in the default model.
- 1,2-diacylglycerol-VLDL pool + H2O => 1-acylglycerol-VLDL pool + fatty acid-VLDL pool in the extracellular. MAR00008 (EC 3.1.1.34), encoded by LPL. Closed in the default model.
- 1-acylglycerol-VLDL pool [extracellular] => 1-acylglycerol-VLDL pool [cytosol]. MAR00009, no gene assigned. Closed in the default model.
- TAG-VLDL pool [extracellular] => TAG-VLDL pool [cytosol]. Triacylglycerol Transport (EC 3.1.6.2), no gene assigned. Closed in the default model.
- TAG-VLDL pool [cytosol] => TAG-VLDL pool [extracellular]. Export of Triglyceride, no gene assigned. Closed in the default model.
- TAG-VLDL pool [cytosol] => TAG-VLDL pool [endoplasmic reticulum]. TAG-VLDL pool transport (Cytosol to Endoplasmic reticulum), no gene assigned. Closed in the default model.
- VLDL remnant [extracellular] => VLDL remnant [lysosome]. MAR05241, encoded by LDLR.
- H+ [cytosol] + Pi [cytosol] => H+ [endoplasmic reticulum] + Pi [endoplasmic reticulum]. MAR05342, encoded by SLC17A7 or SLC17A3. PMID 8691743. Closed in the default model.
- PPi [cytosol] <=> PPi [endoplasmic reticulum]. MAR05347, no gene assigned. PMID 3031070, 6253473.
- CDP-choline [cytosol] => CDP-choline [endoplasmic reticulum]. MAR05354, no gene assigned. Closed in the default model.
- glucose-6-phosphate [cytosol] + Pi [endoplasmic reticulum] => glucose-6-phosphate [endoplasmic reticulum] + Pi [cytosol]. MAR06386, encoded by SLC37A4. PMID 12811562.
- Na+ [cytosol] + Pi [cytosol] => Na+ [endoplasmic reticulum] + Pi [endoplasmic reticulum]. MAR06387, no gene assigned. PMID 17466261. Closed in the default model.
- Pi [endoplasmic reticulum] + PPi [cytosol] => Pi [cytosol] + PPi [endoplasmic reticulum]. MAR06388, no gene assigned. PMID 8691743. Closed in the default model.
- alpha-tocotrienol [cytosol] => alpha-tocotrienol [endoplasmic reticulum]. MAR06425, no gene assigned. Closed in the default model.
- 13-carboxy-alpha-tocotrienol [endoplasmic reticulum] => 13-carboxy-alpha-tocotrienol [cytosol]. MAR06430, no gene assigned. Closed in the default model.
- 13-carboxy-alpha-tocotrienol [cytosol] => 13-carboxy-alpha-tocotrienol [mitochondria]. MAR06431, no gene assigned.
- 13-carboxy-gamma-tocotrienol [endoplasmic reticulum] => 13-carboxy-gamma-tocotrienol [cytosol]. MAR06445, no gene assigned. Closed in the default model.
- 13-carboxy-gamma-tocotrienol [cytosol] => 13-carboxy-gamma-tocotrienol [mitochondria]. MAR06446, no gene assigned.
- gamma-tocopherol [cytosol] => gamma-tocopherol [endoplasmic reticulum]. MAR06463, no gene assigned. Closed in the default model.
- 13-carboxy-gamma-tocopherol [cytosol] => 13-carboxy-gamma-tocopherol [endoplasmic reticulum]. MAR06468, no gene assigned. Closed in the default model.
- alpha-tocopherol [cytosol] => alpha-tocopherol [endoplasmic reticulum]. MAR06475, no gene assigned. Closed in the default model.
- 13-carboxy-alpha-tocopherol [endoplasmic reticulum] => 13-carboxy-alpha-tocopherol [cytosol]. MAR06480, no gene assigned. Closed in the default model.
- 13-carboxy-alpha-tocopherol [cytosol] => 13-carboxy-alpha-tocopherol [mitochondria]. MAR06481, no gene assigned.
- dolichyl-phosphate [endoplasmic reticulum] => dolichyl-phosphate [cytosol]. MAR07257, no gene assigned.
- dolichol [cytosol] => dolichol [endoplasmic reticulum]. MAR07262, no gene assigned. Closed in the default model.
- dolichyl-phosphate-D-mannose [cytosol] => dolichyl-phosphate-D-mannose [endoplasmic reticulum]. MAR07272, no gene assigned.
- G00006 [cytosol] => G00006 [endoplasmic reticulum]. MAR07273, no gene assigned.
- SAM [cytosol] => SAM [endoplasmic reticulum]. MAR07766, no gene assigned. Closed in the default model.
- SAH [cytosol] => SAH [endoplasmic reticulum]. MAR07768, no gene assigned. Closed in the default model.
- NAD+ [endoplasmic reticulum] => NAD+ [cytosol]. MAR07772, no gene assigned. Closed in the default model.
- NADH [cytosol] => NADH [endoplasmic reticulum]. MAR07776, no gene assigned. Closed in the default model.
- NADP+ [endoplasmic reticulum] => NADP+ [cytosol]. MAR07778, no gene assigned. Closed in the default model.
- NADPH [cytosol] => NADPH [endoplasmic reticulum]. MAR07780, no gene assigned. Closed in the default model.
- FADH2 [cytosol] => FADH2 [endoplasmic reticulum]. MAR07789, no gene assigned.
- FAD [endoplasmic reticulum] => FAD [cytosol]. MAR07791, no gene assigned.
- 11-deoxycortisol [cytosol] <=> 11-deoxycortisol [endoplasmic reticulum]. MAR07929, no gene assigned.
- 11-deoxycorticosterone [cytosol] => 11-deoxycorticosterone [endoplasmic reticulum]. MAR07933, no gene assigned. Closed in the default model.
- pregnenolone sulfate [cytosol] => pregnenolone sulfate [endoplasmic reticulum]. MAR07947, no gene assigned. Closed in the default model.
- dehydroepiandrosterone [cytosol] => dehydroepiandrosterone [endoplasmic reticulum]. MAR07953, no gene assigned. Closed in the default model.
- testosterone [cytosol] <=> testosterone [endoplasmic reticulum]. MAR07956, no gene assigned.
- 6beta-hydroxytestosterone [cytosol] => 6beta-hydroxytestosterone [endoplasmic reticulum]. MAR07960, no gene assigned. Closed in the default model.
- estrone-glucuronide [cytosol] => estrone-glucuronide [endoplasmic reticulum]. MAR07963, no gene assigned. Closed in the default model.
- androsterone-glucuronide [cytosol] <=> androsterone-glucuronide [endoplasmic reticulum]. MAR07966, no gene assigned.
- estradiol-17beta [cytosol] <=> estradiol-17beta [endoplasmic reticulum]. MAR07969, no gene assigned.
- etiocholan-3alpha-ol-17-one 3-glucuronide [cytosol] <=> etiocholan-3alpha-ol-17-one 3-glucuronide [endoplasmic reticulum]. MAR07981, no gene assigned.
- estriol [cytosol] <=> estriol [endoplasmic reticulum]. MAR07983, no gene assigned.
- 16-glucuronide-estriol [cytosol] => 16-glucuronide-estriol [endoplasmic reticulum]. MAR07985, no gene assigned. Closed in the default model.
- 5-alpha-dihydrotestosterone [cytosol] <=> 5-alpha-dihydrotestosterone [endoplasmic reticulum]. MAR07988, no gene assigned.
- 5alpha-dihydrotestosterone-glucuronide [cytosol] => 5alpha-dihydrotestosterone-glucuronide [endoplasmic reticulum]. MAR07989, no gene assigned. Closed in the default model.
- N6,N6,N6-trimethyl-L-lysine [endoplasmic reticulum] => N6,N6,N6-trimethyl-L-lysine [cytosol]. MAR08030, no gene assigned.
- N6,N6,N6-trimethyl-L-lysine [cytosol] => N6,N6,N6-trimethyl-L-lysine [extracellular]. Transport of N6, N6, N6-Trimethyl-L-Lysine, Diffusion, no gene assigned. Closed in the default model.
- ebastine [cytosol] => ebastine [endoplasmic reticulum]. MAR08058, no gene assigned. Closed in the default model.
- hydroxylated-ebastine [cytosol] => hydroxylated-ebastine [endoplasmic reticulum]. MAR08060, no gene assigned. Closed in the default model.
- sphingosine-1-phosphate [cytosol] <=> sphingosine-1-phosphate [endoplasmic reticulum]. MAR08234, no gene assigned.
- sphingosine [cytosol] <=> sphingosine [endoplasmic reticulum]. MAR08236, no gene assigned.
- sphinganine-1-phosphate [cytosol] <=> sphinganine-1-phosphate [endoplasmic reticulum]. MAR08239, no gene assigned.
- L-gulono-1,4-lactone [cytosol] => L-gulono-1,4-lactone [endoplasmic reticulum]. MAR08347, no gene assigned. Closed in the default model.
- D-glucurono-6,3-lactone [cytosol] => D-glucurono-6,3-lactone [endoplasmic reticulum]. MAR08350, no gene assigned. Closed in the default model.
- L-gulonate [endoplasmic reticulum] => L-gulonate [cytosol]. MAR08351, no gene assigned.
- acetaldehyde [cytosol] <=> acetaldehyde [endoplasmic reticulum]. MAR08358, no gene assigned.
- glucosaminyl-acylphosphatidylinositol [cytosol] => glucosaminyl-acylphosphatidylinositol [endoplasmic reticulum]. MAR08382, no gene assigned.
- androsterone [cytosol] <=> androsterone [endoplasmic reticulum]. MAR08594, no gene assigned.
- retinoyl-glucuronide [endoplasmic reticulum] => retinoyl-glucuronide [cytosol]. MAR08715, no gene assigned.
- retinoyl-glucuronide [cytosol] => retinoyl-glucuronide [extracellular]. MAR08714, no gene assigned.
- 13-cis-retinoate [cytosol] => 13-cis-retinoate [endoplasmic reticulum]. MAR08716, no gene assigned.
- 13-cis-retinoyl-glucuronide [endoplasmic reticulum] => 13-cis-retinoyl-glucuronide [cytosol]. MAR08719, no gene assigned. Closed in the default model.
- 13-cis-retinoyl-glucuronide [cytosol] => 13-cis-retinoyl-glucuronide [extracellular]. MAR08718, no gene assigned.
- testosterone glucuronide [cytosol] => testosterone glucuronide [endoplasmic reticulum]. MAR08851, no gene assigned. Closed in the default model.
- thromboxane A2 [cytosol] <=> thromboxane A2 [endoplasmic reticulum]. MAR08855, no gene assigned.
- 4-hydroxy-17beta-estradiol [cytosol] => 4-hydroxy-17beta-estradiol [endoplasmic reticulum]. MAR08906, no gene assigned. Closed in the default model.
- mannose [endoplasmic reticulum] => mannose [cytosol]. MAR08919, no gene assigned.
- 1,2-diacylglycerol-LD-PE pool [endoplasmic reticulum] => 1,2-diacylglycerol-LD-PE pool [cytosol]. MAR09625, no gene assigned.
- sulfate [endoplasmic reticulum] => sulfate [cytosol]. MAR09626, no gene assigned. Closed in the default model.
- LacCer pool [endoplasmic reticulum] <=> LacCer pool [cytosol]. MAR09627, no gene assigned.
- LacCer pool [cytosol] <=> LacCer pool [extracellular]. MAR09640, no gene assigned.
- LacCer pool [cytosol] <=> LacCer pool [lysosome]. MAR08202, no gene assigned.
- LacCer pool [cytosol] <=> LacCer pool [Golgi apparatus]. MAR08145, no gene assigned.
- GSSG [endoplasmic reticulum] <=> GSSG [cytosol]. MAR09628, no gene assigned.